A KEGG organism pathway
Organism: Methanosarcina mazei Tuc01 (Prokaryotes > Archaea > Methanobacteriota > Methanosarcina)
The steps and any description are KEGG's general ones. This genome's genes are matched to them by orthology.

Reaction sequence 1:
Step 1: Oxaloacetate + Acetyl-CoA <=> Citrate. Citrate + CoA <=> Acetyl-CoA + H2O + Oxaloacetate (R00351, EC 2.3.3.1, 2.3.3.3). Catalysed by citrate synthase: MmTuc01_1586; citrate (Re)-synthase: MmTuc01_1028.
Step 2: Citrate <=> Isocitrate. Citrate <=> cis-Aconitate + H2O (R01325, EC 4.2.1.3). Catalysed by aconitate hydratase: MmTuc01_1587. Then: Isocitrate <=> cis-Aconitate + H2O (R01900, EC 4.2.1.3). Catalysed by aconitate hydratase: MmTuc01_1587. Alternatively: Citrate <=> Isocitrate (R01324, EC 4.2.1.3). Catalysed by aconitate hydratase: MmTuc01_1587.
Step 3: Isocitrate <=> 2-Oxoglutarate. Isocitrate + NAD+ <=> 2-Oxoglutarate + CO2 + NADH + H+ (R00709, EC 1.1.1.41). Catalysed by isocitrate dehydrogenase (NAD+): MmTuc01_1029.

Reaction sequence 2 (genes listed for only part of it):
Step 1: Acetyl-CoA + Oxaloacetate <=> Citrate. Reaction R00351 (MmTuc01_1586, MmTuc01_1028), as in step 1 of reaction sequence 1.
Step 2: Citrate <=> Isocitrate. Reaction R01325 (MmTuc01_1587), as in step 2 of reaction sequence 1. Then: Reaction R01900 (MmTuc01_1587), as in step 2 of reaction sequence 1. Alternatively: Reaction R01324 (MmTuc01_1587), as in step 2 of reaction sequence 1.
Step 3: Isocitrate <=> 2-Oxoglutarate. Reaction R00709 (MmTuc01_1029), as in step 3 of reaction sequence 1.
Step 4: 2-Oxoglutarate + Enzyme N6-(lipoyl)lysine => [Dihydrolipoyllysine-residue succinyltransferase] S-succinyldihydrolipoyllysine. Reaction R00621 then R03316 or R01700. No gene is listed for this step.
Step 5: [Dihydrolipoyllysine-residue succinyltransferase] S-succinyldihydrolipoyllysine <=> Succinyl-CoA + Enzyme N6-(dihydrolipoyl)lysine. Reaction R02570. No gene is listed for this step.
Step 6: Enzyme N6-(dihydrolipoyl)lysine <=> Enzyme N6-(lipoyl)lysine. Reaction R07618. No gene is listed for this step.
- Alternative to steps 4-5: 2-Oxoglutarate <=> Succinyl-CoA. 2 Reduced ferredoxin + Succinyl-CoA + CO2 + 2 H+ <=> 2 Oxidized ferredoxin + 2-Oxoglutarate + CoA (R01197, EC 1.2.7.11, 1.2.7.3). Catalysed by 2-oxoglutarate/2-oxoacid ferredoxin oxidoreductase subunit alpha: MmTuc01_0428; 2-oxoglutarate/2-oxoacid ferredoxin oxidoreductase subunit beta: MmTuc01_0427.
Step 7: Succinyl-CoA <=> Succinate. Reaction R00405 or R00432 or R00727 or R10343. No gene is listed for this step.
Step 8: Succinate <=> Fumarate. Reaction R02164. No gene is listed for this step.
Step 9: Fumarate <=> (S)-Malate. (S)-Malate <=> Fumarate + H2O (R01082, EC 4.2.1.2). Catalysed by fumarate hydratase subunit alpha: MmTuc01_3146; fumarate hydratase subunit beta: MmTuc01_3147.
Step 10: (S)-Malate <=> Oxaloacetate. (S)-Malate + NAD+ <=> Oxaloacetate + NADH + H+ (R00342, EC 1.1.1.37). Catalysed by malate dehydrogenase: MmTuc01_2047.

Further reactions:
- Pyruvate <=> Acetyl-CoA. 2 Reduced ferredoxin + Acetyl-CoA + CO2 + 2 H+ <=> 2 Oxidized ferredoxin + Pyruvate + CoA (R01196, EC 1.2.7.1, 1.2.7.11). Catalysed by pyruvate ferredoxin oxidoreductase alpha subunit: MmTuc01_1387; pyruvate ferredoxin oxidoreductase beta subunit: MmTuc01_1386; pyruvate ferredoxin oxidoreductase delta subunit: MmTuc01_1388; pyruvate ferredoxin oxidoreductase gamma subunit: MmTuc01_1389; 2-oxoglutarate/2-oxoacid ferredoxin oxidoreductase subunit alpha: MmTuc01_0428; 2-oxoglutarate/2-oxoacid ferredoxin oxidoreductase subunit beta: MmTuc01_0427.
- Pyruvate => Oxaloacetate. ATP + Pyruvate + HCO3- <=> ADP + Orthophosphate + Oxaloacetate (R00344, EC 6.4.1.1). Catalysed by pyruvate carboxylase subunit A: MmTuc01_1907; pyruvate carboxylase subunit B: MmTuc01_1906.

Compounds on the reference map, across all species:
Pyruvate; Acetyl-CoA; 2-Oxoglutarate; Oxaloacetate; Succinate; Thiamin diphosphate; Phosphoenolpyruvate; Succinyl-CoA; Fumarate; (S)-Malate; Citrate; Isocitrate; cis-Aconitate; 2-(alpha-Hydroxyethyl)thiamine diphosphate; Oxalosuccinate; 3-Carboxy-1-hydroxypropyl-ThPP; Enzyme N6-(lipoyl)lysine; Enzyme N6-(dihydrolipoyl)lysine; [Dihydrolipoyllysine-residue succinyltransferase] S-succinyldihydrolipoyllysine; [Dihydrolipoyllysine-residue acetyltransferase] S-acetyldihydrolipoyllysine

This pathway is Citrate cycle (TCA cycle) - Methanosarcina mazei Tuc01.
KEGG pathway mmaz00020
Class: Metabolism > Carbohydrate metabolism

The citrate cycle (TCA cycle, Krebs cycle) is an important aerobic pathway for the final steps of the oxidation of carbohydrates and fatty acids. The cycle starts with acetyl-CoA, the activated form of acetate, derived from glycolysis and pyruvate oxidation for carbohydrates and from beta oxidation of fatty acids. The two-carbon acetyl group in acetyl-CoA is transferred to the four-carbon compound of oxaloacetate to form the six-carbon compound of citrate. In a series of reactions two carbons in citrate are oxidized to CO2 and the reaction pathway supplies NADH for use in the oxidative phosphorylation and other metabolic processes. The pathway also supplies important precursor metabolites including 2-oxoglutarate. At the end of the cycle the remaining four-carbon part is transformed back to oxaloacetate. According to the genome sequence data, many organisms seem to lack genes for the full cycle, but contain genes for specific segments.

Modules complete in this genome:
- Citrate cycle, first carbon oxidation, oxaloacetate => 2-oxoglutarate (M00010)
- Pyruvate oxidation, pyruvate => acetyl-CoA (M00307)

Related pathways:
- Glycolysis / Gluconeogenesis; Fatty acid biosynthesis; Fatty acid degradation; Oxidative phosphorylation; Arginine biosynthesis; Alanine, aspartate and glutamate metabolism; Valine, leucine and isoleucine degradation; Tyrosine metabolism; D-Amino acid metabolism; Glyoxylate and dicarboxylate metabolism
